One subsystem of ec042 (PaulineGHG/aucomana), a genome-scale metabolic model of an organism or community that the file does not name: 4 reactions and 18 genes.

- NAD+ + IMP + H2O <=> XMP + NADH + H+ in the cytosol. inosine-5'-monophosphate dehydrogenase, encoded by (EC042_2901) or (EC042_2709) or (EC042_3487) or (EC042_0693).
- H2O + XMP => xanthosine + phosphate in the cytosol. 5'-nucleotidase, encoded by (EC042_2938) or (EC042_0520) or (EC042_4870) or (EC042_2532) or (EC042_4316) or (EC042_0703).
- xanthosine + phosphate => xanthine + α-D-ribose-1-phosphate in the cytosol. purine nucleoside phosphorylase, encoded by EC042_4881.
- NAD+ + xanthine + H2O <=> urate + NADH + H+ in the cytosol. xanthine dehydrogenase, encoded by (EC042_3077) or (EC042_3078) or (EC042_3086) or (EC042_3079) or (EC042_0316) or (EC042_0315) or (EC042_0314).

Subsystem: inosine 5'-phosphate degradation